Pantothenate and CoA biosynthesis in Ruminococcus sp. CAG:563
Subsystem of 1262961.0 (lanl/friendlyNets), a genome-scale metabolic model of Ruminococcus sp. CAG:563. It holds 6 reactions and 3 genes.
The model file names no subsystems; reactions are grouped by the subsystem or pathway that their identifiers have in BiGG, VMH, KEGG or MetaCyc, so a group may be only a fragment of its pathway.

1. ATP:pantothenate 4'-phosphotransferase, EC 2.7.1.33
   PAN + ATP -> 4-phosphopantothenate + ADP + H+  (cytosol)
   Genes: CDA89847.1

2. ATP:pantothenate 4'-phosphotransferase, EC 2.7.1.33
   N-Pantothenoylcysteine + ATP -> (R)-4'-Phosphopantothenoyl-L-cysteine + ADP + H+  (cytosol)
   Genes: CDA89847.1

3. (R)-Pantoate:NADP+ 2-oxidoreductase, EC 1.1.1.169
   Pantoate + NADP <-> 2-Dehydropantoate + NADPH + H+  (cytosol)
   Genes: CDA91575.1

4. ATP:pantothenate 4'-phosphotransferase, EC 2.7.1.33, 2.7.1.34
   Pantetheine + ATP -> ADP + H+ + Phosphopantetheine  (cytosol)
   Genes: CDA89847.1

5. ATP:pantetheine-4'-phosphate adenylyltransferase, EC 2.7.7.3
   Phosphopantetheine + ATP -> Dephospho-CoA + PPi  (cytosol)
   Genes: CDA89255.1

6. CoA:apo-[acyl-carrier-protein] pantetheinephosphotransferase, EC 2.7.8.-, 2.7.8.7
   CoA + apo-ACP -> Adenosine 3-5-bisphosphate + ACP  (cytosol)

Genes: CDA89255.1, CDA89847.1, CDA91575.1